One subsystem of Lactobacillus paracasei subsp. paracasei CNCM I-4270 (Tjmoutinho/Lactobacillus), a genome-scale metabolic model of Lacticaseibacillus paracasei subsp. paracasei: 9 reactions and 8 genes.
The model file names no subsystems; reactions are grouped by the subsystem or pathway that their identifiers have in BiGG, VMH, KEGG or MetaCyc, so a group may be only a fragment of its pathway.

- ATP + Mevalonic acid <=> ADP + H+ + 5-phosphomevalonate in the cytosol. ATP:(R)-mevalonate 5-phosphotransferase (EC 2.7.1.36), encoded by 1256202_._3_._peg_._549.
- ATP + H+ + 5-phosphomevalonate <=> ADP + 5-diphosphomevalonate in the cytosol. ATP:(R)-5-phosphomevalonate phosphotransferase (EC 2.7.4.2), encoded by 1256202_._3_._peg_._164.
- ATP + 5-diphosphomevalonate => ADP + Phosphate + CO2 + Isopentenyldiphosphate in the cytosol. ATP:(R)-5-diphosphomevalonate carboxy-lyase (adding ATP; isopentenyl-diphosphate-forming) (EC 4.1.1.33), encoded by 1256202_._3_._peg_._550.
- Isopentenyldiphosphate + Farnesyldiphosphate => PPi + H+ + Geranylgeranyl diphosphate in the cytosol. trans,trans-Farnesyl-diphosphate:isopentenyl-diphosphate farnesyltranstransferase (EC 2.5.1.29), encoded by 1256202_._3_._peg_._1294.
- Isopentenyldiphosphate <=> DMAPP in the cytosol. Isopentenyl-diphosphate delta3-delta2-isomerase (EC 5.3.3.2), encoded by 1256202_._3_._peg_._551.
- Isopentenyldiphosphate + DMAPP => PPi + H+ + Geranyldiphosphate in the cytosol. Dimethylallyl-diphosphate:isopentenyl-diphosphate (EC 2.5.1.1), encoded by 1256202_._3_._peg_._874.
- Isopentenyldiphosphate + Geranyldiphosphate => PPi + H+ + Farnesyldiphosphate in the cytosol. Geranyl-diphosphate:isopentenyl-diphosphate geranyltrans-transferase (EC 2.5.1.10), encoded by 1256202_._3_._peg_._874 or 1256202_._3_._peg_._874.
- 8 Isopentenyldiphosphate + Farnesyldiphosphate <=> 8 PPi + 8 H+ + Bactoprenyl diphosphate in the cytosol. Undecaprenyl diphosphate synthase (EC 2.5.1.31), encoded by 1256202_._3_._peg_._1691.
- 2 NAD + CoA + Mevalonic acid <=> 2 NADH + 2 H+ + HMG-CoA in the cytosol. (R)-Mevalonate:NAD+ oxidoreductase (CoA-acetylating) (EC 1.1.1.88), encoded by 1256202_._3_._peg_._2596.

Genes: 1256202_._3_._peg_._1294, 1256202_._3_._peg_._551, 1256202_._3_._peg_._550, 1256202_._3_._peg_._549, 1256202_._3_._peg_._2596, 1256202_._3_._peg_._874, 1256202_._3_._peg_._164, 1256202_._3_._peg_._1691

Subsystem: Terpenoid backbone biosynthesis